AGORA2 Methyloversatilis universalis FAM5: Inositol phosphate metabolism
Organism: Methyloversatilis universalis FAM5
3 reactions and 2 genes.
Reactions are grouped by the subsystem they have in other AGORA2 strains.

1. Myo-Inositol 1-Phosphatase (MI1PP), EC 3.1.3.25
   Water + 1D-myo-inositol 1-phosphate(2-) → myo-inositol + hydrogenphosphate  (cytoplasm)
   Genes: g.3.peg.1904 or g.3.peg.3559
   Rhea 27673; KEGG R01185; MetaNetX MNXR101570

2. Myo-Inositol 3-Phosphatase (MI3PP), EC 3.1.3.25
   Water + 1D-myo-inositol 3-phosphate(2-) → myo-inositol + hydrogenphosphate  (cytoplasm)
   Genes: g.3.peg.1904 or g.3.peg.3559
   Rhea 30742; KEGG R01187; MetaNetX MNXR101574

3. Myo-Inositol 4-Phosphatase (MI4PP), EC 3.1.3.25
   Water + 1D-myo-inositol 4-phosphate(2-) → myo-inositol + hydrogenphosphate  (cytoplasm)
   Genes: g.3.peg.3559 or g.3.peg.1904
   Rhea 30738; KEGG R01186; MetaNetX MNXR101579

Genes: g.3.peg.1904, g.3.peg.3559